Sulfoquinovose metabolism - Leclercia sp. LSNIH3
KEGG pathway leh00566
Organism: Leclercia sp. LSNIH3 (Prokaryotes > Bacteria > Enterobacteria > Leclercia)
The steps and any description are KEGG's general ones. This genome's genes are matched to them by orthology.

[Sulfoquinovose degradation, sulfoglycolytic Embden-Meyerhof pathway, beta-sulfoquinovose => (S)-DHPS (module M01049, partly present)]
1. 6-Sulfo-beta-D-quinovose <=> 6-Deoxy-6-sulfo-D-fructose (R10765, EC 5.3.1.31). Catalysed by sulfoquinovose isomerase: C3F35_12000.
2. 6-Deoxy-6-sulfo-D-fructose => 6-Deoxy-6-sulfo-D-fructose 1-phosphate. ATP + 6-Deoxy-6-sulfo-D-fructose <=> ADP + 6-Deoxy-6-sulfo-D-fructose 1-phosphate (R10970, EC 2.7.1.184). Catalysed by sulfofructose kinase: C3F35_12015.
3. 6-Deoxy-6-sulfo-D-fructose 1-phosphate => (2S)-3-Sulfolactaldehyde. 6-Deoxy-6-sulfo-D-fructose 1-phosphate <=> Glycerone phosphate + (2S)-3-Sulfolactaldehyde (R10760, EC 4.1.2.57). Catalysed by sulfofructosephosphate aldolase: C3F35_12005.
4. (2S)-3-Sulfolactaldehyde => (2S)-2,3-Dihydroxypropane-1-sulfonate. Reaction R10719. No gene is listed for this step.

[Further reactions]
(2R)-3-Sulfolactate <=> 3-Sulfopyruvate. (2R)-3-Sulfolactate + NAD+ <=> 3-Sulfopyruvate + NADH + H+ (R07136, EC 1.1.1.37). Catalysed by malate dehydrogenase: C3F35_14355.

[Other genes on the map]
C3F35_11995: alpha-glucosidase [K15922; EC 3.2.1.199]
